AGORA2 Escherichia coli KTE215: Bile acid metabolism
Organism: Escherichia coli KTE215
6 reactions and 2 genes.

- Cholate + NAD+ <=> 3alpha,12alpha-Dihydroxy-7-oxo-5beta-cholanate + H+ + NADH in the cytosol. 7-alpha-hydroxysteroid dehydrogenase, no gene assigned.
- Cholate [periplasm] + NAD+ [cytosol] <=> 3alpha,12alpha-Dihydroxy-7-oxo-5beta-cholanate [periplasm] + H+ [cytosol] + NADH [cytosol]. 7-alpha hydroxysteroid dehydrogenase, NAD+ dependent, cholate specific, periplasmatic, no gene assigned.
- chenodeoxycholate [periplasm] + NAD+ [cytosol] <=> 7-Dehydrochenodeoxycholate [periplasm] + H+ [cytosol] + NADH [cytosol]. 7-alpha hydroxysteroid dehydrogenase, NAD+ dependent, chenodeoxycholate specific, periplasmatic, no gene assigned.
- Glycodeoxycholic Acid + H2O => deoxycholic acid + Glycine + H+ in the periplasm. Glycodeoxycholate hydrolysis by bile salt hydrolase (EC 3.5.1.24), periplasmatic, no gene assigned.
- 3alpha,7alpha,12alpha,24-Tetrahydroxy-5beta-cholestanoyl-CoA + NAD+ <=> 3alpha,7alpha,12alpha-trihydroxy-24-oxo-5beta-cholestan-26-oyl-CoA(4-) + H+ + NADH in the cytosol. rxn03289, encoded by A175_RS10560 or A175_RS02585.
- H2O + Taurodeoxycholic acid => deoxycholic acid + Taurine in the periplasm. Taurodeoxycholate hydrolysis by bile salt hydrolase (EC 3.5.1.24), periplasmatic, no gene assigned.

Genes: A175_RS10560, A175_RS02585